# Fructose and mannose metabolism - Hydrogenobaculum sp. HO
KEGG pathway hho00051
Organism: Hydrogenobaculum sp. HO (Prokaryotes > Bacteria > Aquificota > Hydrogenobaculum)
Derived from the reference map by orthology, which does not show that the pathway is active here.
Class: Metabolism > Carbohydrate metabolism

## GDP-Man biosynthesis, Fru-6P => GDP-Man (module M01000, partly present)
(1) D-Fructose 6-phosphate <=> D-Mannose 6-phosphate. D-Mannose 6-phosphate <=> D-Fructose 6-phosphate (R00772, EC 5.3.1.8). Catalysed by glucose/mannose-6-phosphate isomerase: HydHO_0167; mannose-1-phosphate guanylyltransferase / mannose-6-phosphate isomerase: HydHO_0828.
(2) D-Mannose 6-phosphate <=> D-Mannose 1-phosphate. Reaction R01818. No gene is listed for this step.
(3) D-Mannose 1-phosphate => GDP-mannose. GTP + D-Mannose 1-phosphate <=> Diphosphate + GDP-mannose (R00885, EC 2.7.7.13). Catalysed by mannose-1-phosphate guanylyltransferase / mannose-6-phosphate isomerase: HydHO_0828.

## Further reactions
GDP-mannose => GDP-4-dehydro-6-deoxy-D-mannose. GDP-mannose <=> GDP-4-dehydro-6-deoxy-D-mannose + H2O (R00888, EC 4.2.1.47). Catalysed by GDPmannose 4,6-dehydratase: HydHO_1547.
D-Fructose 1,6-bisphosphate => D-Fructose 6-phosphate. D-Fructose 1,6-bisphosphate + H2O <=> D-Fructose 6-phosphate + Orthophosphate (R00762, EC 3.1.3.11). Catalysed by fructose 1,6-bisphosphate aldolase/phosphatase: HydHO_0599.
D-Fructose 1,6-bisphosphate <=> D-Glyceraldehyde 3-phosphate. D-Fructose 1,6-bisphosphate <=> Glycerone phosphate + D-Glyceraldehyde 3-phosphate (R01068, EC 4.1.2.13). Catalysed by fructose 1,6-bisphosphate aldolase/phosphatase: HydHO_0599; fructose-bisphosphate aldolase / 6-deoxy-5-ketofructose 1-phosphate synthase: HydHO_0183; fructose-bisphosphate aldolase / 2-amino-3,7-dideoxy-D-threo-hept-6-ulosonate synthase: HydHO_1566.
D-Glyceraldehyde 3-phosphate <=> Glycerone phosphate (R01015, EC 5.3.1.1). Catalysed by triosephosphate isomerase (TIM): HydHO_1340.
D-Fructose 1-phosphate <=> Glycerone phosphate + D-Glyceraldehyde (R02568, EC 4.1.2.13). Catalysed by fructose 1,6-bisphosphate aldolase/phosphatase: HydHO_0599; fructose-bisphosphate aldolase / 6-deoxy-5-ketofructose 1-phosphate synthase: HydHO_0183; fructose-bisphosphate aldolase / 2-amino-3,7-dideoxy-D-threo-hept-6-ulosonate synthase: HydHO_1566.
ADP-mannose => D-Mannose 1-phosphate. ADP-mannose + H2O <=> AMP + D-Mannose 1-phosphate (R02677, EC 3.6.1.21). Catalysed by ADP-sugar diphosphatase: HydHO_1113.
L-Fuculose 1-phosphate => (S)-Lactaldehyde + Glycerone phosphate. L-Fuculose 1-phosphate <=> Glycerone phosphate + (S)-Lactaldehyde (R02262, EC 4.1.2.17). Catalysed by L-fuculose-phosphate aldolase: HydHO_1032.
D-Allose 6-phosphate <=> D-Allulose 6-phosphate (R09030, EC 5.3.1.6). Catalysed by ribose 5-phosphate isomerase B: HydHO_0352.
